Metabolic pathways - Escherichia coli UM146 (part 4 of 10)
KEGG pathway elu01100
Organism: Escherichia coli UM146 (Prokaryotes > Bacteria > Enterobacteria > Escherichia)
Genes are placed on KEGG's reference pathway by orthology. The organism may not use every step.

Tryptophan biosynthesis, chorismate => tryptophan (module M00023, complete in this genome)
2) Anthranilate <=> N-(5-Phospho-D-ribosyl)anthranilate. N-(5-Phospho-D-ribosyl)anthranilate + Diphosphate <=> Anthranilate + 5-Phospho-alpha-D-ribose 1-diphosphate (R01073, EC 2.4.2.18). Catalysed by anthranilate synthase/phosphoribosyltransferase: UM146_10465.
3) N-(5-Phospho-D-ribosyl)anthranilate <=> 1-(2-Carboxyphenylamino)-1-deoxy-D-ribulose 5-phosphate (R03509, EC 5.3.1.24). Catalysed by indole-3-glycerol phosphate synthase / phosphoribosylanthranilate isomerase: UM146_10470.
4) 1-(2-Carboxyphenylamino)-1-deoxy-D-ribulose 5-phosphate <=> Indoleglycerol phosphate. 1-(2-Carboxyphenylamino)-1-deoxy-D-ribulose 5-phosphate <=> Indoleglycerol phosphate + CO2 + H2O (R03508, EC 4.1.1.48). Catalysed by indole-3-glycerol phosphate synthase / phosphoribosylanthranilate isomerase: UM146_10470.
5) Indoleglycerol phosphate <=> L-Tryptophan. L-Serine + Indoleglycerol phosphate <=> L-Tryptophan + D-Glyceraldehyde 3-phosphate + H2O (R02722, EC 4.2.1.20). Catalysed by tryptophan synthase alpha chain: trpA (UM146_10480); tryptophan synthase beta chain: UM146_10475.

De novo pyrimidine biosynthesis, glutamine (+ PRPP) => UMP (module M00051, complete in this genome)
1) L-Glutamine <=> Carbamoyl phosphate. 2 ATP + L-Glutamine + HCO3- + H2O <=> 2 ADP + Orthophosphate + L-Glutamate + Carbamoyl phosphate (R00575, EC 6.3.5.5). Catalysed by carbamoyl-phosphate synthase large subunit: carB (UM146_22940); carbamoyl-phosphate synthase small subunit: UM146_22935.
2) Carbamoyl phosphate <=> N-Carbamoyl-L-aspartate. Carbamoyl phosphate + L-Aspartate <=> Orthophosphate + N-Carbamoyl-L-aspartate (R01397, EC 2.1.3.2). Catalysed by aspartate carbamoyltransferase catalytic subunit: pyrB (UM146_21490); aspartate carbamoyltransferase regulatory subunit: UM146_21485.
3) N-Carbamoyl-L-aspartate <=> (S)-Dihydroorotate. (S)-Dihydroorotate + H2O <=> N-Carbamoyl-L-aspartate (R01993, EC 3.5.2.3). Catalysed by dihydroorotase: UM146_12020.
4) (S)-Dihydroorotate <=> Orotate. (S)-Dihydroorotate + Quinone <=> Orotate + Hydroquinone (R01868, EC 1.3.5.2). Catalysed by dihydroorotate dehydrogenase: UM146_12850.
5) Orotate + 5-Phospho-alpha-D-ribose 1-diphosphate <=> Orotidine 5'-phosphate. Orotidine 5'-phosphate + Diphosphate <=> Orotate + 5-Phospho-alpha-D-ribose 1-diphosphate (R01870, EC 2.4.2.10). Catalysed by orotate phosphoribosyltransferase: pyrE (UM146_18365).
6) Orotidine 5'-phosphate <=> UMP. Orotidine 5'-phosphate <=> UMP + CO2 (R00965, EC 4.1.1.23). Catalysed by orotidine-5'-phosphate decarboxylase: UM146_10365.

Glyoxylate cycle (module M00012, complete in this genome)
1) Acetyl-CoA + Oxaloacetate <=> Citrate. Reaction R00351 (gltA, UM146_15620), as in step 1 of module M00009.
2) Citrate <=> cis-Aconitate. Reaction R01325 (UM146_10390, UM146_13795, UM146_23395), as in step 2 of module M00009.
3) cis-Aconitate <=> Isocitrate. Reaction R01900 (UM146_10390, UM146_13795, UM146_23395), as in step 2 of module M00009.
4) Isocitrate <=> Glyoxylate. Isocitrate <=> Succinate + Glyoxylate (R00479, EC 4.1.3.1). Catalysed by isocitrate/methylisocitrate lyase: UM146_20135.
5) Acetyl-CoA + Glyoxylate <=> (S)-Malate. (S)-Malate + CoA <=> Acetyl-CoA + H2O + Glyoxylate (R00472, EC 2.3.3.9). Catalysed by malate synthase: UM146_01520, UM146_20130.
6) (S)-Malate <=> Oxaloacetate. Reaction R00342 (UM146_00230), as in step 10 of module M00009.

Und-P-alpha-L-Ara4N biosynthesis, UDP-Glc => UDP-L-Ara4FN => Und-P-alpha-L-Ara4N (module M00761, complete in this genome)
1) UDP-glucose <=> UDP-glucuronate. UDP-glucose + H2O + 2 NAD+ <=> UDP-glucuronate + 2 NADH + 2 H+ (R00286, EC 1.1.1.22). Catalysed by UDPglucose 6-dehydrogenase: UM146_06655.
2) UDP-glucuronate <=> UDP-L-Ara4O. UDP-glucuronate + NAD+ <=> UDP-L-Ara4O + CO2 + NADH + H+ (R07658, EC 1.1.1.305). Catalysed by UDP-4-amino-4-deoxy-L-arabinose formyltransferase / UDP-glucuronic acid dehydrogenase (UDP-4-keto-hexauronic acid decarboxylating): UM146_05525.
3) UDP-L-Ara4O <=> UDP-L-Ara4N. UDP-L-Ara4O + L-Glutamate <=> UDP-L-Ara4N + 2-Oxoglutarate (R07659, EC 2.6.1.87). Catalysed by UDP-4-amino-4-deoxy-L-arabinose-oxoglutarate aminotransferase: UM146_05535.
4) UDP-L-Ara4N <=> UDP-L-Ara4FN. 10-Formyltetrahydrofolate + UDP-L-Ara4N <=> Tetrahydrofolate + UDP-L-Ara4FN (R07660, EC 2.1.2.13). Catalysed by UDP-4-amino-4-deoxy-L-arabinose formyltransferase / UDP-glucuronic acid dehydrogenase (UDP-4-keto-hexauronic acid decarboxylating): UM146_05525.
5) UDP-L-Ara4FN <=> Undecaprenyl phosphate alpha-L-Ara4FN. UDP-L-Ara4FN + di-trans,poly-cis-Undecaprenyl phosphate <=> Undecaprenyl phosphate alpha-L-Ara4FN + UDP (R07661, EC 2.4.2.53). Catalysed by undecaprenyl-phosphate 4-deoxy-4-formamido-L-arabinose transferase: UM146_05530.
6) Undecaprenyl phosphate alpha-L-Ara4FN <=> Undecaprenyl phosphate alpha-L-Ara4N. Undecaprenyl phosphate alpha-L-Ara4FN + H2O <=> Undecaprenyl phosphate alpha-L-Ara4N + Formate (R07662, EC 3.5.1.-). Catalysed by undecaprenyl phosphate-alpha-L-ara4FN deformylase: UM146_05520.

Pyrimidine deoxyribonucleotide biosynthesis, UDP => dTTP (module M00938, complete in this genome)
1) UDP <=> dUDP. Reaction R02018 (UM146_03205, UM146_05635, nrdF, nrdB), as in step 7 of module M00053.
2) dUDP <=> dUTP. Reaction R02331 (ndk), as in step 8 of module M00053.
3) dUTP <=> dUMP. dUTP + H2O <=> dUMP + Diphosphate (R02100, EC 3.6.1.23). Catalysed by dUTP diphosphatase: dut (UM146_18355).
4) dUMP <=> dTMP. dUMP + 5,10-Methylenetetrahydrofolate <=> Dihydrofolate + dTMP (R02101, EC 2.1.1.45). Catalysed by thymidylate synthase: thyA (UM146_02290).
5) dTMP <=> dTDP. ATP + dTMP <=> ADP + dTDP (R02094, EC 2.7.4.9). Catalysed by dTMP kinase: tmk (UM146_11835).
6) dTDP <=> dTTP. ATP + dTDP <=> ADP + dTTP (R02093, EC 2.7.4.6). Catalysed by nucleoside-diphosphate kinase: ndk.

Adenine ribonucleotide degradation, AMP => Urate (module M00958, complete in this genome)
1) AMP <=> IMP. Reaction R00181. No gene is listed for this step.
2) IMP <=> Inosine. IMP + H2O <=> Inosine + Orthophosphate (R01126, EC 3.1.3.5, 3.1.3.-). Catalysed by 5'-nucleotidase: UM146_14230; 5'/3'-nucleotidase: surE (UM146_02835); 5'-nucleotidase / UDP-sugar diphosphatase: ushA (UM146_14960); GMP/IMP 5'-nucleotidase: UM146_17050.
3) From the substrate of step 1: AMP <=> Adenosine. AMP + H2O <=> Adenosine + Orthophosphate (R00183, EC 3.1.3.5). Catalysed by 5'-nucleotidase: UM146_14230; 5'/3'-nucleotidase: surE; 5'-nucleotidase / UDP-sugar diphosphatase: ushA.
4) Adenosine <=> Inosine. Adenosine + H2O <=> Inosine + Ammonia (R01560, EC 3.5.4.4). Catalysed by adenosine deaminase: UM146_09040; purine-nucleoside/S-methyl-5'-thioadenosine phosphorylase / adenosine deaminase: UM146_03735.
5) Inosine <=> Hypoxanthine. Inosine + Orthophosphate <=> Hypoxanthine + alpha-D-Ribose 1-phosphate (R01863, EC 2.4.2.1). Catalysed by purine-nucleoside phosphorylase: UM146_04590; purine-nucleoside phosphorylase: deoD (UM146_22680); purine-nucleoside/S-methyl-5'-thioadenosine phosphorylase / adenosine deaminase: UM146_03735; purine/pyrimidine-nucleoside phosphorylase: UM146_15410.
6) Hypoxanthine <=> Xanthine. Hypoxanthine + NAD+ + H2O <=> Xanthine + NADH + H+ (R01768, EC 1.17.1.4). Catalysed by xanthine dehydrogenase molybdenum-binding subunit: UM146_02190; xanthine dehydrogenase FAD-binding subunit: UM146_02185; xanthine dehydrogenase iron-sulfur-binding subunit: UM146_02180.
7) Xanthine <=> Urate. Xanthine + NAD+ + H2O <=> Urate + NADH + H+ (R02103, EC 1.17.1.4). Catalysed by xanthine dehydrogenase molybdenum-binding subunit: UM146_02190; xanthine dehydrogenase FAD-binding subunit: UM146_02185; xanthine dehydrogenase iron-sulfur-binding subunit: UM146_02180.

Ornithine biosynthesis, glutamate => ornithine (module M00028, complete in this genome)
1) L-Glutamate <=> N-Acetyl-L-glutamate. Acetyl-CoA + L-Glutamate <=> CoA + N-Acetyl-L-glutamate (R00259, EC 2.3.1.1). Catalysed by amino-acid N-acetyltransferase: UM146_02335.
2) N-Acetyl-L-glutamate <=> N-Acetyl-L-glutamate 5-phosphate. ATP + N-Acetyl-L-glutamate <=> ADP + N-Acetyl-L-glutamate 5-phosphate (R02649, EC 2.7.2.8). Catalysed by acetylglutamate kinase: UM146_20050.
3) N-Acetyl-L-glutamate 5-phosphate <=> N-Acetyl-L-glutamate 5-semialdehyde. N-Acetyl-L-glutamate 5-semialdehyde + Orthophosphate + NADP+ <=> N-Acetyl-L-glutamate 5-phosphate + NADPH + H+ (R03443, EC 1.2.1.38). Catalysed by N-acetyl-gamma-glutamyl-phosphate reductase: argC (UM146_20045).
4) N-Acetyl-L-glutamate 5-semialdehyde <=> N-Acetylornithine. N-Acetylornithine + 2-Oxoglutarate <=> N-Acetyl-L-glutamate 5-semialdehyde + L-Glutamate (R02283, EC 2.6.1.11). Catalysed by acetylornithine/N-succinyldiaminopimelate aminotransferase: argD.
5) N-Acetylornithine <=> L-Ornithine. N-Acetylornithine + H2O <=> Acetate + L-Ornithine (R00669, EC 3.5.1.16). Catalysed by acetylornithine deacetylase: UM146_20040.

Guanine ribonucleotide biosynthesis, IMP => GDP,GTP (module M00050, complete in this genome)
1) IMP <=> Xanthosine 5'-phosphate. IMP + NAD+ + H2O <=> Xanthosine 5'-phosphate + NADH + H+ (R01130, EC 1.1.1.205). Catalysed by IMP dehydrogenase: UM146_04180.
2) Xanthosine 5'-phosphate <=> GMP. ATP + Xanthosine 5'-phosphate + Ammonia <=> AMP + Diphosphate + GMP (R01230, EC 6.3.5.2). Catalysed by GMP synthase (glutamine-hydrolysing): guaA (UM146_04185). Alternatively: ATP + Xanthosine 5'-phosphate + L-Glutamine + H2O <=> AMP + Diphosphate + GMP + L-Glutamate (R01231, EC 6.3.5.2). Catalysed by GMP synthase (glutamine-hydrolysing): guaA.
3) GMP <=> GDP. ATP + GMP <=> ADP + GDP (R00332, EC 2.7.4.8). Catalysed by guanylate kinase: gmk (UM146_18395).
4) GDP <=> GTP. ATP + GDP <=> ADP + GTP (R00330, EC 2.7.4.6). Catalysed by nucleoside-diphosphate kinase: ndk.

Pyrimidine ribonucleotide biosynthesis, UMP => UDP/UTP,CDP/CTP (module M00052, complete in this genome)
1) UMP <=> UDP. ATP + UMP <=> ADP + UDP (R00158, EC 2.7.4.22). Catalysed by uridylate kinase: pyrH (UM146_23660).
2) UDP <=> UTP. ATP + UDP <=> ADP + UTP (R00156, EC 2.7.4.6). Catalysed by nucleoside-diphosphate kinase: ndk.
3) UTP <=> CTP. ATP + UTP + Ammonia <=> ADP + Orthophosphate + CTP (R00571, EC 6.3.4.2). Catalysed by CTP synthase: pyrG (UM146_02670). Alternatively: ATP + UTP + L-Glutamine + H2O <=> ADP + Orthophosphate + CTP + L-Glutamate (R00573, EC 6.3.4.2). Catalysed by CTP synthase: pyrG.
4) CTP <=> CDP. ATP + CDP <=> ADP + CTP (R00570, EC 2.7.4.6). Catalysed by nucleoside-diphosphate kinase: ndk.

Glucuronate degradation, glucuronate => pyruvate + glyceraldehyde-3P (module M00061, complete in this genome)
1) D-Glucuronate <=> D-Fructuronate (R01482, EC 5.3.1.12). Catalysed by glucuronate isomerase: UM146_00855.
2) D-Fructuronate <=> D-Mannonate. D-Mannonate + NAD+ <=> D-Fructuronate + NADH + H+ (R02454, EC 1.1.1.57). Catalysed by fructuronate reductase: UM146_09280, UM146_22300.
3) D-Mannonate <=> 2-Dehydro-3-deoxy-D-gluconate. D-Mannonate <=> 2-Dehydro-3-deoxy-D-gluconate + H2O (R05606, EC 4.2.1.8). Catalysed by mannonate dehydratase: UM146_22295; mannonate dehydratase: UM146_09265, UM146_20060.
4) 2-Dehydro-3-deoxy-D-gluconate <=> 2-Dehydro-3-deoxy-6-phospho-D-gluconate. ATP + 2-Dehydro-3-deoxy-D-gluconate <=> ADP + 2-Dehydro-3-deoxy-6-phospho-D-gluconate (R01541, EC 2.7.1.45). Catalysed by 2-dehydro-3-deoxygluconokinase: UM146_17785.
5) 2-Dehydro-3-deoxy-6-phospho-D-gluconate <=> Pyruvate + D-Glyceraldehyde 3-phosphate. 2-Dehydro-3-deoxy-6-phospho-D-gluconate <=> D-Glyceraldehyde 3-phosphate + Pyruvate (R05605, EC 4.1.2.14). Catalysed by 2-dehydro-3-deoxyphosphogluconate aldolase / (4S)-4-hydroxy-2-oxoglutarate aldolase: UM146_07905.

ADP-LDmanHep biosynthesis, sedoheptulose-7P => ADP-LDmanHep (module M00064, complete in this genome)
1) Sedoheptulose 7-phosphate <=> D-glycero-beta-D-manno-Heptose 7-phosphate (R05645, EC 5.3.1.28). Catalysed by D-sedoheptulose 7-phosphate isomerase: gmhA (UM146_16095).
2) D-glycero-beta-D-manno-Heptose 7-phosphate <=> D-glycero-beta-D-manno-Heptose 1,7-bisphosphate. ATP + D-glycero-beta-D-manno-Heptose 7-phosphate <=> ADP + D-glycero-beta-D-manno-Heptose 1,7-bisphosphate (R05646, EC 2.7.1.167). Catalysed by D-beta-D-heptose 7-phosphate kinase / D-beta-D-heptose 1-phosphate adenosyltransferase: UM146_01040.
3) D-glycero-beta-D-manno-Heptose 1,7-bisphosphate <=> D-glycero-beta-D-manno-Heptose 1-phosphate. D-glycero-beta-D-manno-Heptose 1,7-bisphosphate + H2O <=> D-glycero-beta-D-manno-Heptose 1-phosphate + Orthophosphate (R05647, EC 3.1.3.82). Catalysed by D-glycero-D-manno-heptose 1,7-bisphosphate phosphatase: UM146_23810.
4) D-glycero-beta-D-manno-Heptose 1-phosphate <=> ADP-D-glycero-beta-D-manno-heptose. ATP + D-glycero-beta-D-manno-Heptose 1-phosphate <=> Diphosphate + ADP-D-glycero-beta-D-manno-heptose (R05644, EC 2.7.7.70). Catalysed by D-beta-D-heptose 7-phosphate kinase / D-beta-D-heptose 1-phosphate adenosyltransferase: UM146_01040.
5) ADP-D-glycero-beta-D-manno-heptose <=> ADP-L-glycero-beta-D-manno-heptose (R05176, EC 5.1.3.20). Catalysed by ADP-L-glycero-D-manno-heptose 6-epimerase: rfaD (UM146_18255).

NAD biosynthesis, aspartate => quinolinate => NAD (module M00115, complete in this genome)
1) L-Aspartate <=> Iminoaspartate. L-Aspartate + Oxygen <=> Iminoaspartate + Hydrogen peroxide (R00481, EC 1.4.3.16). Catalysed by L-aspartate oxidase: UM146_03845.
2) Iminoaspartate <=> Quinolinate. Quinolinate + 2 H2O + Orthophosphate <=> Iminoaspartate + Glycerone phosphate (R04292, EC 2.5.1.72). Catalysed by quinolinate synthase: UM146_13905.
3) Quinolinate <=> Nicotinate D-ribonucleotide. Nicotinate D-ribonucleotide + Diphosphate + CO2 <=> Quinolinate + 5-Phospho-alpha-D-ribose 1-diphosphate (R03348, EC 2.4.2.19). Catalysed by nicotinate-nucleotide pyrophosphorylase (carboxylating): UM146_23325.
4) Nicotinate D-ribonucleotide <=> Deamino-NAD+. ATP + Nicotinate D-ribonucleotide <=> Diphosphate + Deamino-NAD+ (R03005, EC 2.7.7.1, 2.7.7.18). Catalysed by nicotinate-nucleotide adenylyltransferase: nadD (UM146_14320); HTH-type transcriptional regulator, transcriptional repressor of NAD biosynthesis genes: UM146_20405, UM146_22710.
5) Deamino-NAD+ <=> NAD+. ATP + Deamino-NAD+ + Ammonia <=> AMP + Diphosphate + NAD+ (R00189, EC 6.3.1.5). Catalysed by NAD+ synthase: nadE (UM146_08450).

Pantothenate biosynthesis, valine/L-aspartate => pantothenate (module M00119, complete in this genome)
1) L-Valine <=> 3-Methyl-2-oxobutanoic acid. Reaction R01214 (UM146_18995), as in step 5 of module M00019.
2) 3-Methyl-2-oxobutanoic acid <=> 2-Dehydropantoate. 5,10-Methylenetetrahydrofolate + 3-Methyl-2-oxobutanoic acid + H2O <=> Tetrahydrofolate + 2-Dehydropantoate (R01226, EC 2.1.2.11). Catalysed by 3-methyl-2-oxobutanoate hydroxymethyltransferase: panB (UM146_23475).
3) 2-Dehydropantoate <=> (R)-Pantoate. (R)-Pantoate + NADP+ <=> 2-Dehydropantoate + NADPH + H+ (R02472, EC 1.1.1.169). Catalysed by 2-dehydropantoate 2-reductase: UM146_15235.
4) New starting compound: L-Aspartate <=> beta-Alanine. L-Aspartate <=> beta-Alanine + CO2 (R00489, EC 4.1.1.11, 4.1.1.15). Catalysed by aspartate 1-decarboxylase: UM146_23460; glutamate decarboxylase: UM146_09595, UM146_17740.
5) (R)-Pantoate + beta-Alanine <=> Pantothenate. ATP + (R)-Pantoate + beta-Alanine <=> AMP + Diphosphate + Pantothenate (R02473, EC 6.3.2.1). Catalysed by pantoate--beta-alanine ligase: panC (UM146_23470).

Coenzyme A biosynthesis, pantothenate => CoA (module M00120, complete in this genome)
1) Pantothenate <=> D-4'-Phosphopantothenate. ATP + Pantothenate <=> ADP + D-4'-Phosphopantothenate (R03018, EC 2.7.1.33). Catalysed by type I pantothenate kinase: UM146_16615.
2) D-4'-Phosphopantothenate <=> (R)-4'-Phosphopantothenoyl-L-cysteine. CTP + D-4'-Phosphopantothenate + L-Cysteine <=> CMP + Diphosphate + (R)-4'-Phosphopantothenoyl-L-cysteine (R04231, EC 6.3.2.5). Catalysed by phosphopantothenoylcysteine decarboxylase / phosphopantothenate---cysteine ligase: UM146_18350.
3) (R)-4'-Phosphopantothenoyl-L-cysteine <=> Pantetheine 4'-phosphate. (R)-4'-Phosphopantothenoyl-L-cysteine <=> Pantetheine 4'-phosphate + CO2 (R03269, EC 4.1.1.36). Catalysed by phosphopantothenoylcysteine decarboxylase / phosphopantothenate---cysteine ligase: UM146_18350.
4) Pantetheine 4'-phosphate <=> Dephospho-CoA. ATP + Pantetheine 4'-phosphate <=> Diphosphate + Dephospho-CoA (R03035, EC 2.7.7.3). Catalysed by pantetheine-phosphate adenylyltransferase: coaD (UM146_18325).
5) Dephospho-CoA <=> CoA. ATP + Dephospho-CoA <=> ADP + CoA (R00130, EC 2.7.1.24). Catalysed by dephospho-CoA kinase: coaE (UM146_23300).

Biotin biosynthesis, pimeloyl-ACP/CoA => biotin (module M00123, complete in this genome)
1) Pimeloyl-[acyl-carrier protein] <=> 8-Amino-7-oxononanoate. Pimeloyl-[acyl-carrier protein] + L-Alanine <=> 8-Amino-7-oxononanoate + Acyl-carrier protein + CO2 (R10124, EC 2.3.1.47). Catalysed by 8-amino-7-oxononanoate synthase: UM146_01465, UM146_13770.
2) New starting compound: Pimeloyl-CoA <=> 8-Amino-7-oxononanoate. Pimeloyl-CoA + L-Alanine <=> 8-Amino-7-oxononanoate + CoA + CO2 (R03210, EC 2.3.1.47). Catalysed by 8-amino-7-oxononanoate synthase: UM146_01465, UM146_13770.
3) 8-Amino-7-oxononanoate <=> 7,8-Diaminononanoate. S-Adenosyl-L-methionine + 8-Amino-7-oxononanoate <=> S-Adenosyl-4-methylthio-2-oxobutanoate + 7,8-Diaminononanoate (R03231, EC 2.6.1.62). Catalysed by adenosylmethionine---8-amino-7-oxononanoate aminotransferase: UM146_13780.
4) 7,8-Diaminononanoate <=> Dethiobiotin. ATP + 7,8-Diaminononanoate + CO2 <=> ADP + Orthophosphate + Dethiobiotin (R03182, EC 6.3.3.3). Catalysed by dethiobiotin synthetase: UM146_09200, bioD (UM146_13760).
5) Dethiobiotin <=> Biotin. Dethiobiotin + Sulfur donor + 2 S-Adenosyl-L-methionine + 2 e- + 2 H+ <=> Biotin + 2 L-Methionine + 2 5'-Deoxyadenosine (R01078, EC 2.8.1.6). Catalysed by biotin synthase: UM146_13775.

Ascorbate degradation, ascorbate => D-xylulose-5P (module M00550, complete in this genome)
1) Ascorbate <=> L-Ascorbate 6-phosphate. Protein N(pi)-phospho-L-histidine + Ascorbate <=> Protein histidine + L-Ascorbate 6-phosphate (R07671, EC 2.7.1.194). Catalysed by ascorbate PTS system EIIA or EIIAB component: UM146_21215; ascorbate PTS system EIIB component: UM146_21210; ascorbate PTS system EIIC component: ulaA (UM146_21205).
2) L-Ascorbate 6-phosphate <=> 3-Dehydro-L-gulonate 6-phosphate. L-Ascorbate 6-phosphate + H2O <=> 3-Dehydro-L-gulonate 6-phosphate (R07677, EC 3.1.1.-). Catalysed by L-ascorbate 6-phosphate lactonase: UM146_21200.
3) 3-Dehydro-L-gulonate 6-phosphate <=> L-Xylulose 5-phosphate. 3-Dehydro-L-gulonate 6-phosphate + H+ <=> L-Xylulose 5-phosphate + CO2 (R07125, EC 4.1.1.85). Catalysed by 3-dehydro-L-gulonate-6-phosphate decarboxylase: sgbH (UM146_18085), ulaD (UM146_21220).
4) L-Xylulose 5-phosphate <=> L-Ribulose 5-phosphate. L-Ribulose 5-phosphate <=> L-Xylulose 5-phosphate (R03244, EC 5.1.3.22). Catalysed by L-ribulose-5-phosphate 3-epimerase: UM146_18090, UM146_21225.
5) L-Ribulose 5-phosphate <=> D-Xylulose 5-phosphate (R05850, EC 5.1.3.4). Catalysed by L-ribulose-5-phosphate 4-epimerase: sgbE (UM146_18095), sgaE (UM146_21230), araD (UM146_23090).

Galactonate degradation, De Ley-Doudoroff pathway, galactonate => glycerate-3P (module M00552, complete in this genome)
1) D-Galactonate <=> 2-Dehydro-3-deoxy-D-galactonate. D-Galactonate <=> 2-Dehydro-3-deoxy-D-galactonate + H2O (R03033, EC 4.2.1.6). Catalysed by galactonate dehydratase: UM146_18650.
2) 2-Dehydro-3-deoxy-D-galactonate <=> 2-Dehydro-3-deoxy-6-phospho-D-galactonate. ATP + 2-Dehydro-3-deoxy-D-galactonate <=> ADP + 2-Dehydro-3-deoxy-6-phospho-D-galactonate (R03387, EC 2.7.1.58). Catalysed by 2-dehydro-3-deoxygalactonokinase: UM146_18660, UM146_19415.
3) 2-Dehydro-3-deoxy-6-phospho-D-galactonate <=> D-Glyceraldehyde 3-phosphate. 2-Dehydro-3-deoxy-6-phospho-D-galactonate <=> Pyruvate + D-Glyceraldehyde 3-phosphate (R01064, EC 4.1.2.21). Catalysed by 2-dehydro-3-deoxyphosphogalactonate aldolase: UM146_18655, UM146_19410.
4) D-Glyceraldehyde 3-phosphate <=> 3-Phospho-D-glyceroyl phosphate. Reaction R01061 (UM146_08250, UM146_09925), as in step 6 of module M00001.
5) 3-Phospho-D-glyceroyl phosphate <=> 3-Phospho-D-glycerate. Reaction R01512 (pgk), as in step 7 of module M00001.

Dissimilatory nitrate reduction, nitrate => ammonia (module M00530, complete in this genome)
1) Nitrate <=> Nitrite. Nitrite + Acceptor + H2O <=> Nitrate + Reduced acceptor (R00798, EC 1.7.99.-). Catalysed by nitrate reductase / nitrite oxidoreductase, alpha subunit: UM146_09685, UM146_10935; nitrate reductase / nitrite oxidoreductase, beta subunit: UM146_09690, UM146_10930; nitrate reductase gamma subunit: UM146_09700, UM146_10920; nitrate reductase (cytochrome): UM146_05775; nitrate reductase (cytochrome), electron transfer subunit: napB (UM146_05790). Alternatively: Nitrate + Hydroquinone <=> Nitrite + Quinone + H2O (R09497, EC 1.7.5.1). Catalysed by nitrate reductase / nitrite oxidoreductase, alpha subunit: UM146_09685, UM146_10935; nitrate reductase / nitrite oxidoreductase, beta subunit: UM146_09690, UM146_10930; nitrate reductase gamma subunit: UM146_09700, UM146_10920. Alternatively: 2 Ferrocytochrome + Nitrate <=> 2 Ferricytochrome + Nitrite + H2O (R03071, EC 1.9.6.1). Catalysed by nitrate reductase (cytochrome): UM146_05775.
2) Nitrite <=> Ammonia. Ammonia + 3 NAD+ + 2 H2O <=> Nitrite + 3 NADH + 3 H+ (R00787, EC 1.7.1.15). Catalysed by nitrite reductase (NADH) large subunit: UM146_16910; nitrite reductase (NADH) small subunit: nirD (UM146_16915). Alternatively: Ammonia + 2 H2O + 6 Ferricytochrome c <=> Nitrite + 6 Ferrocytochrome c + 6 H+ (R05712, EC 1.7.2.2). Catalysed by nitrite reductase (cytochrome c-552): nrfA (UM146_20545).

Galacturonate degradation, bacteria, galacturonate => pyruvate + glyceraldehyde-3P (module M00631, complete in this genome)
1) D-Galacturonate <=> D-Tagaturonate (R01983, EC 5.3.1.12). Catalysed by glucuronate isomerase: UM146_00855.
2) D-Tagaturonate <=> D-Altronate. D-Altronate + NAD+ <=> D-Tagaturonate + NADH + H+ (R02555, EC 1.1.1.58). Catalysed by tagaturonate reductase: UM146_09410.
3) D-Altronate <=> 2-Dehydro-3-deoxy-D-gluconate. D-Altronate <=> 2-Dehydro-3-deoxy-D-gluconate + H2O (R01540, EC 4.2.1.7). Catalysed by altronate hydrolase: UM146_00860.
4) 2-Dehydro-3-deoxy-D-gluconate <=> 2-Dehydro-3-deoxy-6-phospho-D-gluconate. Reaction R01541 (UM146_17785), as in step 4 of module M00061.
5) 2-Dehydro-3-deoxy-6-phospho-D-gluconate <=> Pyruvate + D-Glyceraldehyde 3-phosphate. Reaction R05605 (UM146_07905), as in step 5 of module M00061.

Arginine succinyltransferase pathway, arginine => glutamate (module M00879, complete in this genome)
1) L-Arginine <=> N2-Succinyl-L-arginine. Succinyl-CoA + L-Arginine <=> CoA + N2-Succinyl-L-arginine (R00832, EC 2.3.1.109). Catalysed by arginine N-succinyltransferase: UM146_08410.
2) N2-Succinyl-L-arginine <=> N2-Succinyl-L-ornithine. N2-Succinyl-L-arginine + 2 H2O <=> N2-Succinyl-L-ornithine + CO2 + 2 Ammonia (R04189, EC 3.5.3.23). Catalysed by succinylarginine dihydrolase: UM146_08425.
3) N2-Succinyl-L-ornithine <=> N-Succinyl-L-glutamate 5-semialdehyde. N2-Succinyl-L-ornithine + 2-Oxoglutarate <=> N-Succinyl-L-glutamate 5-semialdehyde + L-Glutamate (R04217, EC 2.6.1.81). Catalysed by succinylornithine aminotransferase: UM146_08405.
4) N-Succinyl-L-glutamate 5-semialdehyde <=> N-Succinyl-L-glutamate. N-Succinyl-L-glutamate 5-semialdehyde + NAD+ + H2O <=> N-Succinyl-L-glutamate + NADH + H+ (R05049, EC 1.2.1.71). Catalysed by succinylglutamic semialdehyde dehydrogenase: astD (UM146_08415).
5) N-Succinyl-L-glutamate <=> L-Glutamate. N-Succinyl-L-glutamate + H2O <=> L-Glutamate + Succinate (R00411, EC 3.5.1.96). Catalysed by succinylglutamate desuccinylase: UM146_08430.

Molybdenum cofactor biosynthesis, GTP => molybdenum cofactor (module M00880, complete in this genome)
1) GTP <=> (8S)-3',8-Cyclo-7,8-dihydroguanosine 5'-triphosphate. GTP + S-Adenosyl-L-methionine + Reduced acceptor <=> (8S)-3',8-Cyclo-7,8-dihydroguanosine 5'-triphosphate + 5'-Deoxyadenosine + L-Methionine + Acceptor (R09394, EC 4.1.99.22). Catalysed by GTP 3',8-cyclase: moaA (UM146_13740).
2) (8S)-3',8-Cyclo-7,8-dihydroguanosine 5'-triphosphate <=> Precursor Z. (8S)-3',8-Cyclo-7,8-dihydroguanosine 5'-triphosphate + H2O <=> Precursor Z + Diphosphate (R11372, EC 4.6.1.17). Catalysed by cyclic pyranopterin monophosphate synthase: moaC (UM146_13730).
3) Precursor Z <=> Molybdopterin. Precursor Z + 2 Thiocarboxy-[sulfur-carrier protein] <=> Molybdopterin + 2 Sulfur-carrier protein (R09395, EC 2.8.1.12). Catalysed by molybdopterin synthase catalytic subunit: moaE (UM146_13720).
4) Molybdopterin <=> Adenylated molybdopterin. ATP + Molybdopterin <=> Diphosphate + Adenylated molybdopterin (R09726, EC 2.7.7.75). Catalysed by molybdopterin adenylyltransferase: UM146_13735; molybdopterin adenylyltransferase: mogA (UM146_22820).
5) Adenylated molybdopterin <=> Molybdoenzyme molybdenum cofactor. Adenylated molybdopterin + Molybdate <=> Molybdoenzyme molybdenum cofactor + AMP + H2O (R09735, EC 2.10.1.1). Catalysed by molybdopterin molybdotransferase: UM146_13515.

Pyrimidine degradation, uracil => 3-hydroxypropanoate (module M00939, complete in this genome)
1) Uracil <=> (Z)-3-Ureidoacrylate peracid. Uracil + Reduced FMN + Oxygen <=> (Z)-3-Ureidoacrylate peracid + FMN (R09936, EC 1.14.99.46). Catalysed by pyrimidine oxygenase: UM146_12550; flavin reductase: UM146_12575.
2) (Z)-3-Ureidoacrylate peracid <=> (Z)-3-Peroxyaminoacrylate. (Z)-3-Ureidoacrylate peracid + H2O <=> (Z)-3-Peroxyaminoacrylate + Carbamate (R09947, EC 3.5.1.110). Catalysed by ureidoacrylate peracid hydrolase: UM146_12555.
3) (Z)-3-Peroxyaminoacrylate <=> Aminoacrylate (R09982). Catalysed by aminoacrylate peracid reductase: UM146_12560.
4) Aminoacrylate <=> 3-Oxopropanoate. Aminoacrylate + H2O <=> 3-Oxopropanoate + Ammonia (R09983, EC 3.5.1.-). Catalysed by aminoacrylate hydrolase: UM146_12565.
5) 3-Oxopropanoate <=> 3-Hydroxypropanoate. 3-Hydroxypropanoate + NADP+ <=> 3-Oxopropanoate + NADPH + H+ (R09289, EC 1.1.1.-). Catalysed by 3-hydroxypropanoate dehydrogenase: UM146_12570; 3-hydroxy acid dehydrogenase / malonic semialdehyde reductase: UM146_09295.

GABA (gamma-Aminobutyrate) shunt (module M00027, complete in this genome)
1) L-Glutamate <=> 4-Aminobutanoate. L-Glutamate <=> 4-Aminobutanoate + CO2 (R00261, EC 4.1.1.15). Catalysed by glutamate decarboxylase: UM146_09595, UM146_17740.
2) 4-Aminobutanoate <=> Succinate semialdehyde. 4-Aminobutanoate + 2-Oxoglutarate <=> Succinate semialdehyde + L-Glutamate (R01648, EC 2.6.1.19). Catalysed by 4-aminobutyrate aminotransferase / (S)-3-amino-2-methylpropionate transaminase / 5-aminovalerate transaminase: UM146_03280.
3) Succinate semialdehyde <=> Succinate. Succinate semialdehyde + NAD+ + H2O <=> Succinate + NADH + H+ (R00713, EC 1.2.1.16, 1.2.1.24). Catalysed by succinate-semialdehyde dehydrogenase / glutarate-semialdehyde dehydrogenase: gabD; succinate-semialdehyde dehydrogenase: UM146_09390. Alternatively: Succinate semialdehyde + NADP+ + H2O <=> Succinate + NADPH + H+ (R00714, EC 1.2.1.16, 1.2.1.79). Catalysed by succinate-semialdehyde dehydrogenase / glutarate-semialdehyde dehydrogenase: gabD; succinate-semialdehyde dehydrogenase: UM146_09390.

Adenine ribonucleotide biosynthesis, IMP => ADP,ATP (module M00049, complete in this genome)
1) IMP <=> N6-(1,2-Dicarboxyethyl)-AMP. GTP + IMP + L-Aspartate <=> GDP + Orthophosphate + N6-(1,2-Dicarboxyethyl)-AMP (R01135, EC 6.3.4.4). Catalysed by adenylosuccinate synthase: UM146_21125.
2) N6-(1,2-Dicarboxyethyl)-AMP <=> AMP. N6-(1,2-Dicarboxyethyl)-AMP <=> Fumarate + AMP (R01083, EC 4.3.2.2). Catalysed by adenylosuccinate lyase: UM146_11660.
3) AMP <=> ADP. ATP + AMP <=> 2 ADP (R00127, EC 2.7.4.3). Catalysed by adenylate kinase: adk (UM146_14990).
4) ADP <=> ATP. ATP + NDP <=> ADP + Nucleoside triphosphate (R00331, EC 2.7.4.6). Catalysed by nucleoside-diphosphate kinase: ndk.

Polyamine biosynthesis, arginine => agmatine => putrescine => spermidine (module M00133, complete in this genome)
1) L-Arginine <=> Agmatine. L-Arginine <=> Agmatine + CO2 (R00566, EC 4.1.1.19). Catalysed by arginine decarboxylase: UM146_20820; arginine decarboxylase: UM146_01820.
2) Agmatine <=> Putrescine. Agmatine + H2O <=> Putrescine + Urea (R01157, EC 3.5.3.11). Catalysed by agmatinase: UM146_01830.
3) New starting compound: S-Adenosyl-L-methionine <=> S-Adenosylmethioninamine. S-Adenosyl-L-methionine + H+ <=> S-Adenosylmethioninamine + CO2 (R00178, EC 4.1.1.50). Catalysed by S-adenosylmethionine decarboxylase: UM146_23405.
4) S-Adenosylmethioninamine + Putrescine <=> Spermidine. S-Adenosylmethioninamine + Putrescine <=> 5'-Methylthioadenosine + Spermidine (R01920, EC 2.5.1.16). Catalysed by spermidine synthase: UM146_23410.

CMP-KDO biosynthesis, ribulose-5P => CMP-KDO (module M00063, complete in this genome)
1) D-Ribulose 5-phosphate <=> D-Arabinose 5-phosphate. D-Arabinose 5-phosphate <=> D-Ribulose 5-phosphate (R01530, EC 5.3.1.13). Catalysed by arabinose-5-phosphate isomerase: UM146_00395, UM146_01670, UM146_02370.
2) D-Arabinose 5-phosphate <=> 3-Deoxy-D-manno-octulosonate 8-phosphate. 3-Deoxy-D-manno-octulosonate 8-phosphate + Orthophosphate <=> Phosphoenolpyruvate + D-Arabinose 5-phosphate + H2O (R03254, EC 2.5.1.55). Catalysed by 2-dehydro-3-deoxyphosphooctonate aldolase (KDO 8-P synthase): UM146_10985.
